Pathway: Carbapenem biosynthesis - Corynebacterium diphtheriae VA01
KEGG pathway cdv00332
Organism: Corynebacterium diphtheriae VA01 (Prokaryotes > Bacteria > Actinomycetota > Corynebacterium)
Derived from the reference map by orthology, which does not show that the pathway is active here.
Only part of this genome's gene assignments is listed here.
Class: Metabolism > Biosynthesis of other secondary metabolites

## Reactions
L-Glutamate => L-Glutamyl 5-phosphate. ATP + L-Glutamate <=> ADP + L-Glutamyl 5-phosphate (R00239, EC 2.7.2.11). Catalysed by glutamate 5-kinase: proB (CDVA01_1636).
L-Glutamyl 5-phosphate => L-Glutamate 5-semialdehyde. L-Glutamate 5-semialdehyde + Orthophosphate + NADP+ <=> L-Glutamyl 5-phosphate + NADPH + H+ (R03313, EC 1.2.1.41). Catalysed by glutamate-5-semialdehyde dehydrogenase: CDVA01_1635.
